Inorganic Ion Transport and Metabolism in an organism or community that the file does not name
Subsystem of SRR9205964.asm1 (Gibbons-Lab/2021_microbiome_course_data), a genome-scale metabolic model of an organism or community that the file does not name. It holds 50 reactions and 35 genes.
The model file names no subsystems; reactions are grouped by the subsystem or pathway that their identifiers have in BiGG, VMH, KEGG or MetaCyc, so a group may be only a fragment of its pathway.

1. Calcium / sodium antiporter (1:1)
   Calcium [cytosol] + Sodium [periplasm] <-> Calcium [periplasm] + Sodium [cytosol]
   Genes: k141_40_24
   Rhea 29255, 29256; MetaNetX MNXR96460

2. Iron (II) transport via ABC system (periplasm)
   ATP [cytosol] + Fe2+ [periplasm] + H2O [cytosol] -> ADP [cytosol] + Fe2+ [cytosol] + H+ [cytosol] + Phosphate [cytosol]
   Genes: k141_42_44 or (k141_30_83 and k141_35_129)
   MetaNetX MNXR99504

3. Ferroxidase, EC 1.16.3.1
   4 Fe2+ + 4 H+ + O2 -> 4 Iron (Fe3+) + 2 H2O  (cytosol)
   Genes: k141_48_211
   Rhea 11148, 11149; KEGG R00078; MetaNetX MNXR99561

4. Iron (II) transport in via proton symport (periplasm)
   Fe2+ [periplasm] + H+ [periplasm] -> Fe2+ [cytosol] + H+ [cytosol]
   Genes: k141_33_17
   Rhea 29579, 29580; MetaNetX MNXR99501

5. Iron (+2) transport in via permease (no H+)
   Fe2+ [periplasm] -> Fe2+ [cytosol]
   Genes: k141_40_25
   Rhea 28486, 28487; MetaNetX MNXR99505

6. Iron transport from ferric-dicitrate via ABC system (periplasm)
   ATP [cytosol] + Fe(III)dicitrate [periplasm] + H2O [cytosol] -> ADP [cytosol] + 2 Citrate [cytosol] + Iron (Fe3+) [cytosol] + H+ [cytosol] + Phosphate [cytosol]
   Genes: k141_74_57 or (k141_35_128 and k141_35_129)
   MetaNetX MNXR99508

7. Fe-enterobactin transport via ABC system (periplasm), EC 3.6.3.34
   ATP [cytosol] + Fe-enterobactin [periplasm] + H2O [cytosol] -> ADP [cytosol] + Fe-enterobactin [cytosol] + H+ [cytosol] + Phosphate [cytosol]
   Genes: k141_35_128 and k141_35_129
   MetaNetX MNXR99546

8. Fe-enterobactin reduction (Fe(III)-unloading)
   2 Fe-enterobactin + Reduced FMN -> 2 Enterochelin + 2 Fe2+ + FMN C17H19N4O9P + 2 H+  (cytosol)
   MetaNetX MNXR99544

9. Enterochelin transport (secretion periplasm)
   Enterochelin [periplasm] + H+ [periplasm] -> Enterochelin [extracellular space] + H+ [cytosol]
   MetaNetX MNXR99548

10. Ferroxidase, EC 1.16.3.1
   4 Fe2+ + 4 H+ + O2 -> 4 Iron (Fe3+) + 2 H2O  (periplasm)
   Rhea 11148, 11149; KEGG R00078; MetaNetX MNXR99561

11. Iron (III) transport via ABC system (periplasm to cytoplasm), EC 3.6.3.30
   ATP [cytosol] + Iron (Fe3+) [periplasm] + H2O [cytosol] -> ADP [cytosol] + Iron (Fe3+) [cytosol] + H+ [cytosol] + Phosphate [cytosol]
   Genes: k141_56_46 or (k141_56_46 and k141_74_57)
   Rhea 12332, 12333; MetaNetX MNXR99525

12. Mercury (Hg+2) ABC transporter (periplasm)
   ATP [cytosol] + H2O [cytosol] + Mercury charged 2 [cytosol] -> ADP [cytosol] + H+ [cytosol] + Mercury charged 2 [periplasm] + Phosphate [cytosol]
   Genes: k141_48_132 or k141_65_93
   MetaNetX MNXR100623

13. Magnesium (+2) transport in via diffusion
   Magnesium [periplasm] -> Magnesium [cytosol]
   Genes: k141_38_105
   Rhea 29827, 29828; MetaNetX MNXR101507

14. Magnesium (Mg+2) ABC transporter (ubtake, periplasm), EC 3.6.3.2
   ATP [cytosol] + H2O [cytosol] + Magnesium [periplasm] -> ADP [cytosol] + H+ [cytosol] + Magnesium [cytosol] + Phosphate [cytosol]
   Genes: k141_15_86 or k141_6_134
   Rhea 10260, 10261; MetaNetX MNXR101505

15. Nitrious oxide transport (diffusion)
   Nitrous oxide [periplasm] <-> Nitrous oxide [cytosol]
   Genes: none (spontaneous)
   MetaNetX MNXR101797

16. Sodium proton antiporter (H:NA is 2) (periplasm)
   2 H+ [periplasm] + Sodium [cytosol] -> 2 H+ [cytosol] + Sodium [periplasm]
   Genes: k141_6_100
   Rhea 29251, 29252; MetaNetX MNXR101915

17. Sodium transport out via proton antiport (cytoplasm to periplasm)
   H+ [periplasm] + Sodium [cytosol] -> H+ [cytosol] + Sodium [periplasm]
   Genes: k141_34_40 or k141_6_63
   Rhea 29419, 29420; MetaNetX MNXR101803

18. Ammonia reversible transport (periplasm)
   Ammonium [periplasm] <-> Ammonium [cytosol]
   Genes: none (spontaneous)
   Rhea 28747, 28748; MetaNetX MNXR101950

19. O2 transport via diffusion (periplasm)
   O2 [periplasm] <-> O2 [cytosol]
   Genes: none (spontaneous)
   MetaNetX MNXR102090

20. Salmochelin S4 Fe III transport via ABC system periplasm
   ATP [cytosol] + H2O [cytosol] + Salmochelin-S4-Fe-III [periplasm] -> ADP [cytosol] + H+ [cytosol] + Phosphate [cytosol] + Salmochelin-S4-Fe-III [cytosol]
   Genes: k141_35_128 and k141_35_129
   MetaNetX MNXR104256

21. Salmochelin S4 Fe III reduction Fe III unloading
   Reduced FMN + 2 Salmochelin-S4-Fe-III -> 2 Fe2+ + FMN C17H19N4O9P + 4 H+ + 2 Salmochelin-S4  (cytosol)
   MetaNetX MNXR104254

22. Salmochelin S4 transport secretion periplasm
   H+ [periplasm] + Salmochelin-S4 [periplasm] -> H+ [cytosol] + Salmochelin-S4 [extracellular space]
   MetaNetX MNXR104261

23. Sulfate transport in via proton symport (periplasm to cytoplasm)
   H+ [periplasm] + Sulfate [periplasm] -> H+ [cytosol] + Sulfate [cytosol]
   Genes: k141_34_53
   Rhea 28574, 28575; MetaNetX MNXR104466

24. Sulfate transport via ABC system (periplasm), EC 3.6.3.25
   ATP [cytosol] + H2O [cytosol] + Sulfate [periplasm] -> ADP [cytosol] + H+ [cytosol] + Phosphate [cytosol] + Sulfate [cytosol]
   Genes: k141_29_29 or k141_60_202
   Rhea 10192, 10193; MetaNetX MNXR104655

25. Thiosulfate transport via ABC system (periplasm), EC 3.6.3.25
   ATP [cytosol] + H2O [cytosol] + Thiosulfate [periplasm] -> ADP [cytosol] + H+ [cytosol] + Phosphate [cytosol] + Thiosulfate [cytosol]
   Genes: k141_29_29 or k141_60_202
   Rhea 29871, 29872; MetaNetX MNXR104964

26. Cadmium (Cd+2) ABC transporter (periplasm), EC 3.6.3.3, 3.6.3.46
   ATP [cytosol] + Cadmium [cytosol] + H2O [cytosol] -> ADP [cytosol] + Cadmium [periplasm] + H+ [cytosol] + Phosphate [cytosol]
   Genes: k141_48_132 or k141_65_93
   Rhea 12132, 12133; MetaNetX MNXR96495

27. Cadmium (+2) transport in via permease (no H+)
   Cadmium [periplasm] -> Cadmium [cytosol]
   Genes: k141_40_25
   Rhea 28707, 28708; MetaNetX MNXR96499

28. Cadmium (Cd+2) transport out via proton antiport (periplasm)
   Cadmium [cytosol] + H+ [periplasm] -> Cadmium [periplasm] + H+ [cytosol]
   Genes: k141_65_34
   Rhea 28739, 28740; MetaNetX MNXR96497

29. Chloride transport out via proton antiport (2:1) (periplasm)
   2 Chloride [cytosol] + H+ [periplasm] -> 2 Chloride [periplasm] + H+ [cytosol]
   Genes: k141_62_84
   Rhea 29567, 29568; MetaNetX MNXR96796

30. Chloride ion transport in via diffusion (periplasm)
   Chloride [periplasm] -> Chloride [cytosol]
   Genes: k141_62_84

31. Cobalt (Co+2) ABC transporter (periplasm)
   ATP [cytosol] + Co2+ [cytosol] + H2O [cytosol] -> ADP [cytosol] + Co2+ [periplasm] + H+ [cytosol] + Phosphate [cytosol]
   Genes: k141_48_132 or k141_62_15 or k141_65_93
   Rhea 32779, 32780; MetaNetX MNXR96819

32. Cobalt transport in via permease (no H+)
   Co2+ [periplasm] -> Co2+ [cytosol]
   Genes: k141_38_105 or k141_40_25
   Rhea 28578, 28579; MetaNetX MNXR96821

33. Cobalt (Co+2) transport out via proton antiport (periplasm)
   Co2+ [cytosol] + H+ [periplasm] -> Co2+ [periplasm] + H+ [cytosol]
   Genes: k141_65_34
   MetaNetX MNXR96820

34. Cobalt II transport via ABC system periplasm I
   ATP [cytosol] + Co2+ [periplasm] + H2O [cytosol] -> ADP [cytosol] + Co2+ [cytosol] + H+ [cytosol] + Phosphate [cytosol]
   Genes: k141_62_15 or k141_65_88
   Rhea 32779, 32780; MetaNetX MNXR96862

35. Copper (Cu+2) ABC transporter (periplasm), EC 3.6.3.4
   ATP [cytosol] + Copper [cytosol] + H2O [cytosol] -> ADP [cytosol] + Copper [periplasm] + H+ [cytosol] + Phosphate [cytosol]
   Genes: k141_48_132 or k141_65_93
   Rhea 10376, 10377; MetaNetX MNXR96950

36. Copper transport in via permease (no H+)
   Copper [periplasm] -> Copper [cytosol]
   Genes: k141_40_25
   Rhea 28703, 28704; MetaNetX MNXR96951

37. Potassium ABC transporter (periplasm), EC 3.6.3.10, 3.6.3.12
   ATP [cytosol] + H2O [cytosol] + Potassium [periplasm] -> ADP [cytosol] + H+ [cytosol] + Potassium [cytosol] + Phosphate [cytosol]
   Genes: (k141_48_132 and k141_48_133) or (k141_48_129 and k141_48_132 and k141_48_133) or (k141_48_131 and k141_48_132 and k141_48_133)
   Rhea 16777, 16778; MetaNetX MNXR100657

38. Potassium transport out via proton antiport (periplasm)
   H+ [periplasm] + Potassium [cytosol] -> H+ [cytosol] + Potassium [periplasm]
   Genes: k141_35_20 or k141_52_14
   Rhea 29467, 29468; MetaNetX MNXR100939

39. Potassium transport in via proton symport (periplasm)
   H+ [periplasm] + Potassium [periplasm] -> H+ [cytosol] + Potassium [cytosol]
   Genes: k141_15_36 or k141_30_88 or (k141_15_36 and k141_30_88)
   Rhea 28490, 28491; MetaNetX MNXR100951

40. Manganese (Mn+2) transport out via proton antiport (periplasm)
   H+ [periplasm] + Manganese [cytosol] -> H+ [cytosol] + Manganese [periplasm]
   Genes: k141_65_34
   MetaNetX MNXR101669

41. Manganese transport in via permease (no H+)
   Manganese [periplasm] -> Manganese [cytosol]
   Genes: k141_40_25
   Rhea 28699, 28700; MetaNetX MNXR101670

42. Manganese Mn2 transport via ABC system periplasm, EC 3.6.3.35
   ATP [cytosol] + H2O [cytosol] + Manganese [periplasm] -> ADP [cytosol] + H+ [cytosol] + Manganese [cytosol] + Phosphate [cytosol]
   Genes: k141_30_23 or k141_60_79 or (k141_30_23 and k141_30_83) or (k141_30_83 and k141_35_129)
   Rhea 17365, 17366; MetaNetX MNXR101680

43. Nickle (Ni+2) ABC transporter (periplasm), EC 3.6.3.24
   ATP [cytosol] + H2O [cytosol] + Nickel [cytosol] -> ADP [cytosol] + H+ [cytosol] + Nickel [periplasm] + Phosphate [cytosol]
   Genes: k141_48_132 or k141_65_93
   Rhea 15557, 15558; MetaNetX MNXR101955

44. Nickel (+2) transport in via permease (no H+)
   Nickel [periplasm] -> Nickel [cytosol]
   Genes: k141_38_105
   Rhea 29831, 29832; MetaNetX MNXR101958

45. Nickle (Ni+2) transport out via proton antiport (periplasm)
   H+ [periplasm] + Nickel [cytosol] -> H+ [cytosol] + Nickel [periplasm]
   Genes: k141_65_34
   MetaNetX MNXR101956

46. Nickel transport via ABC system (uptake, periplasm), EC 3.6.3.24
   ATP [cytosol] + H2O [cytosol] + Nickel [periplasm] -> ADP [cytosol] + H+ [cytosol] + Nickel [cytosol] + Phosphate [cytosol]
   Genes: k141_32_26 or k141_62_15
   Rhea 15557, 15558; MetaNetX MNXR101959

47. Zinc (Zn+2) ABC transporter, efflux (periplasm), EC 3.6.3.5
   ATP [cytosol] + H2O [cytosol] + Zinc [cytosol] -> ADP [cytosol] + H+ [cytosol] + Phosphate [cytosol] + Zinc [periplasm]
   Genes: k141_48_132 or k141_65_93
   Rhea 20621, 20622; MetaNetX MNXR105277

48. Zinc transport in via permease (no H+)
   Zinc [periplasm] -> Zinc [cytosol]
   Genes: k141_40_25
   Rhea 29351, 29352; MetaNetX MNXR105280

49. Zinc (Zn+2) transport out via proton antiport (periplasm)
   H+ [periplasm] + Zinc [cytosol] -> H+ [cytosol] + Zinc [periplasm]
   Genes: k141_65_34
   Rhea 28839, 28840; MetaNetX MNXR105278

50. Zinc (Zn+2) transport via ABC system (periplasm), EC 3.6.3.5
   ATP [cytosol] + H2O [cytosol] + Zinc [periplasm] -> ADP [cytosol] + H+ [cytosol] + Phosphate [cytosol] + Zinc [cytosol]
   Genes: k141_30_23 or k141_60_79 or (k141_30_23 and k141_30_83)
   Rhea 29795, 29796; MetaNetX MNXR105281

Genes: k141_40_24, k141_48_132, k141_65_93, k141_65_34, k141_40_25, k141_62_84, k141_62_15, k141_38_105, k141_65_88, k141_42_44, k141_30_83, k141_35_129, k141_33_17, k141_74_57, k141_35_128, k141_56_46, k141_48_211, k141_48_133, k141_48_129, k141_48_131, k141_15_36, k141_30_88, k141_35_20, k141_52_14, k141_15_86, k141_6_134, k141_30_23, k141_60_79, k141_6_100, k141_34_40, k141_6_63, k141_32_26, k141_34_53, k141_29_29, k141_60_202